One subsystem of GCF_964251955.1 (pascalaldo/bigg_models_data), a genome-scale metabolic model of an organism or community that the file does not name: 11 reactions and 9 genes.
The model file names no subsystems; reactions are grouped by the subsystem or pathway that their identifiers have in BiGG, VMH, KEGG or MetaCyc, so a group may be only a fragment of its pathway.

- 2 Phosphatidylglycerol (dihexadecanoyl, n-C16:0) ⇌ Cardiolipin (tetrahexadecanoyl, n-C16:0) + Glycerol in the cytosol. Cardiolipin synthase (n-C16:0), encoded by CLOINNGCF_964251955_14660.
- CDP-1,2-dihexadecanoylglycerol + Phosphatidylglycerol (dihexadecanoyl, n-C16:0) ⇌ Cardiolipin (tetrahexadecanoyl, n-C16:0) + CMP + H+ in the cytosol. CLS, no gene assigned.
- 1,2-Diacyl-sn-glycerol (dihexadecanoyl, n-C16:0) + ATP → ADP + H+ + 1,2-dihexadecanoyl-sn-glycerol 3-phosphate in the cytosol. Diacylglycerol kinase (n-C16:0) (EC 2.7.1.107), encoded by CLOINNGCF_964251955_00060.
- CTP + H+ + 1,2-dihexadecanoyl-sn-glycerol 3-phosphate → CDP-1,2-dihexadecanoylglycerol + Diphosphate in the cytosol. CDP-diacylglycerol synthetase (n-C16:0) (EC 2.7.7.41), encoded by CLOINNGCF_964251955_00815 or CLOINNGCF_964251955_10965.
- CDP-1,2-dihexadecanoylglycerol + Glycerol 3-phosphate → CMP + H+ + Phosphatidylglycerophosphate (dihexadecanoyl, n-C16:0) in the cytosol. Phosphatidylglycerol synthase (n-C16:0) (EC 2.7.8.5), encoded by CLOINNGCF_964251955_16225.
- Dihydroxyacetone phosphate + H+ + NADH ⇌ Glycerol 3-phosphate + NAD+ in the cytosol. Glycerol 3 phosphate dehydrogenase  NAD (EC 1.1.1.8, 1.1.1.94), encoded by CLOINNGCF_964251955_00205 or CLOINNGCF_964251955_10710 or CLOINNGCF_964251955_15535.
- H2O + Phosphatidylglycerophosphate (dihexadecanoyl, n-C16:0) → Phosphatidylglycerol (dihexadecanoyl, n-C16:0) + Phosphate in the periplasm. Phosphatidylglycerol phosphate phosphatase (periplasm, n-C16:0) (EC 3.1.3.27), no gene assigned.
- 2 Phosphatidylglycerol (dihexadecanoyl, n-C16:0) ⇌ Cardiolipin (tetrahexadecanoyl, n-C16:0) + Glycerol in the periplasm. Cardiolipin synthase (periplasmic, n-C16:0), no gene assigned.
- Cardiolipin (tetrahexadecanoyl, n-C16:0) + H2O → H+ + 1,2-dihexadecanoyl-sn-glycerol 3-phosphate + Phosphatidylglycerol (dihexadecanoyl, n-C16:0) in the periplasm. Cardiolipin hydrolase (periplasm, n-C16:0), no gene assigned.
- H2O + 1,2-dihexadecanoyl-sn-glycerol 3-phosphate → 1,2-Diacyl-sn-glycerol (dihexadecanoyl, n-C16:0) + Phosphate in the periplasm. Phosphatidate phosphatase (periplasmic, n-C16:0) (EC 3.1.3.4), no gene assigned.
- 5 H+ + 3 NADH + Sulfite → 3 H2O + Hydrogen sulfide + 3 NAD+ in the cytosol. Sulfite reductase, encoded by CLOINNGCF_964251955_07080.

Genes: CLOINNGCF_964251955_14660, CLOINNGCF_964251955_00060, CLOINNGCF_964251955_00815, CLOINNGCF_964251955_10965, CLOINNGCF_964251955_00205, CLOINNGCF_964251955_10710, CLOINNGCF_964251955_15535, CLOINNGCF_964251955_16225, CLOINNGCF_964251955_07080

Subsystem: Glycerophospholipid metabolism